Murein Biosynthesis in an organism or community that the file does not name
Subsystem of 31753 (SBRG/Pseudomonas_putida_GEMs), a genome-scale metabolic model of an organism or community that the file does not name. It holds 15 reactions and 10 genes.
The model file names no subsystems; reactions are grouped by the subsystem or pathway that their identifiers have in BiGG, VMH, KEGG or MetaCyc, so a group may be only a fragment of its pathway.

reaction | equation | compartment | EC | gene rule | PMID
MPTG: murein polymerizing transglycosylase | 2 Undecaprenyl-diphospho-N-acetylmuramoyl-(N-acetylglucosamine)-L-ala-D-glu-meso-2,6-diaminopimeloyl-D-ala-D-ala [cytosol] -> 2 H+ [cytosol] + Two linked disacharide pentapeptide murein units (uncrosslinked, middle of chain) [compartment p] + 2 Undecaprenyl diphosphate [cytosol] | several | - | (PP_0572 and PP_1336 and PP_0601) or (PP_4683 and PP_1336 and PP_0601) or (PP_5084 and PP_1336 and PP_0601) or (PP_5107 and PP_1336 and PP_0601) | -
MCTP1App: murein crosslinking transpeptidase 1A A2pm D ala periplasm | Two linked disacharide pentapeptide murein units (uncrosslinked, middle of chain) -> D-Alanine + Two disacharide linked murein units, pentapeptide crosslinked tetrapeptide (A2pm->D-ala) (middle of chain) | compartment p | - | PP_5084 or PP_4683 or PP_4807 or PP_1331 | -
MDDCP1pp: murein D D carboxypeptidase murein5px4p periplasm | H2O + Two disacharide linked murein units, pentapeptide crosslinked tetrapeptide (A2pm->D-ala) (middle of chain) -> D-Alanine + Two disacharide linked murein units, tetrapeptide corsslinked tetrapeptide (A2pm->D-ala) (middle of chain) | compartment p | 3.4.16.4 | PP_4803 or PP_2098 | -
MLDCP1App: murein L D carboxypeptidase murein5px4p periplasm | H2O + Two disacharide linked murein units, pentapeptide crosslinked tetrapeptide (A2pm->D-ala) (middle of chain) -> D-Alanyl-D-alanine + Two disacharide linked murein units, tripeptide crosslinked tetrapeptide (A2pm->D-ala) (middle of chain) | compartment p | 3.4.17.13 | - | -
MCTP1Bpp: murein crosslinking transpeptidase 1B A2pm A2pm periplasm | Two linked disacharide pentapeptide murein units (uncrosslinked, middle of chain) -> D-Alanyl-D-alanine + Two disacharide linked murein units, pentapeptide corsslinked tripeptide (A2pm->A2pm) (middle of chain) | compartment p | - | PP_5084 or PP_4683 | -
MLDCP3App: murein L D carboxypeptidase murein5px3p periplasm | H2O + Two disacharide linked murein units, pentapeptide corsslinked tripeptide (A2pm->A2pm) (middle of chain) -> D-Alanyl-D-alanine + Two disacharide linked murein units, tripeptide crosslinked tripeptide (A2pm->A2pm) (middle of chain) | compartment p | 3.4.17.13 | - | -
MDDCP3pp: murein D D carboxypeptidase murein5p5p periplasm | H2O + Two linked disacharide pentapeptide murein units (uncrosslinked, middle of chain) -> D-Alanine + Two linked disacharide pentapeptide and tetrapeptide murein units (uncrosslinked, middle of chain) | compartment p | 3.4.16.4 | PP_2098 or PP_4803 | -
MDDCP4pp: murein D D carboxypeptidase murein5p4p periplasm | H2O + Two linked disacharide pentapeptide and tetrapeptide murein units (uncrosslinked, middle of chain) -> D-Alanine + Two linked disacharide tetrapeptide murein units (uncrosslinked, middle of chain) | compartment p | 3.4.16.4 | PP_4803 or PP_2098 | -
MLDCP1Bpp: murein L D carboxypeptidase murein4p4p periplasm | H2O + Two linked disacharide tetrapeptide murein units (uncrosslinked, middle of chain) -> D-Alanine + Two linked disacharide tetrapeptide and tripeptide murein units (uncrosslinked, middle of chain) | compartment p | 3.4.17.13 | - | -
MLDCP2Bpp: murein L D carboxypeptidase murein4p3p periplasm | H2O + Two linked disacharide tetrapeptide and tripeptide murein units (uncrosslinked, middle of chain) -> D-Alanine + Two linked disacharide tripeptide murein units (uncrosslinked, middle of chain) | compartment p | 3.4.17.13 | - | -
MLDCP2App: murein L D carboxypeptidase murein5p5p periplasm | H2O + Two linked disacharide pentapeptide murein units (uncrosslinked, middle of chain) -> D-Alanyl-D-alanine + Two linked disacharide pentapeptide and tripeptide murein units (uncrosslinked, middle of chain) | compartment p | 3.4.17.13 | - | -
MDDCP5pp: murein D D carboxypeptidase murein5p3p periplasm | H2O + Two linked disacharide pentapeptide and tripeptide murein units (uncrosslinked, middle of chain) -> D-Alanine + Two linked disacharide tetrapeptide and tripeptide murein units (uncrosslinked, middle of chain) | compartment p | 3.4.16.4 | PP_2098 or PP_4803 | -
MPTG2: murein polymerizing transglycosylase 2 three linked units | Two linked disacharide pentapeptide murein units (uncrosslinked, middle of chain) [compartment p] + Undecaprenyl-diphospho-N-acetylmuramoyl-(N-acetylglucosamine)-L-ala-D-glu-meso-2,6-diaminopimeloyl-D-ala-D-ala [cytosol] -> H+ [cytosol] + Three linked disacharide pentapeptide murein units (uncrosslinked, middle of chain) [compartment p] + Undecaprenyl diphosphate [cytosol] | several | - | (PP_0572 and PP_1336 and PP_0601) or (PP_4683 and PP_1336 and PP_0601) or (PP_5084 and PP_1336 and PP_0601) or (PP_5107 and PP_1336 and PP_0601) | -
MCTP2App: murein crosslinking transpeptidase 1A A2pm D ala periplasm | Three linked disacharide pentapeptide murein units (uncrosslinked, middle of chain) -> 2 D-Alanine + Three disacharide linked murein units (pentapeptide crosslinked tetrapeptide (A2pm->D-ala) tetrapeptide corsslinked tetrapeptide (A2pm->D-ala)) (middle of chain) | compartment p | - | PP_1331 or PP_5084 or PP_4683 | -
MDDCP2pp: murein D D carboxypeptidase murein5px4px4p periplasm | H2O + Three disacharide linked murein units (pentapeptide crosslinked tetrapeptide (A2pm->D-ala) tetrapeptide corsslinked tetrapeptide (A2pm->D-ala)) (middle of chain) -> D-Alanine + Three disacharide linked murein units (tetrapeptide crosslinked tetrapeptide (A2pm->D-ala) & tetrapeptide corsslinked tetrapeptide (A2pm->D-ala)) (middle of chain) | compartment p | 3.4.16.4 | PP_2098 or PP_4803 | -

Genes: PP_5084, PP_4683, PP_4807, PP_1331, PP_4803, PP_2098, PP_0572, PP_1336, PP_0601, PP_5107